SRR9206195.asm1 (Gibbons-Lab/2021_microbiome_course_data): Methionine Metabolism
Organism: an organism or community that the file does not name
23 reactions and 12 genes.
The model file names no subsystems; reactions are grouped by the subsystem or pathway that their identifiers have in BiGG, VMH, KEGG or MetaCyc, so a group may be only a fragment of its pathway.

reaction | equation | compartment | EC | gene rule | PMID
HSERTA: Homoserine O trans acetylase | Acetyl-CoA + L-Homoserine → O Acetyl L homoserine + Coenzyme A | cytosol | 2.3.1.31 | k141_33_126 or k141_33_127 | -
AHSERL: O acetylhomoserine  thiol  lyase | O Acetyl L homoserine + Methanethiol → Acetate + H+ + L-Methionine | cytosol | 2.5.1.49 | k141_33_126 or (k141_0_111 and k141_33_126) | -
HCYSS2 | Acetate + H+ + L-Homocysteine + Sulfite + Oxidized thioredoxin → O Acetyl L homoserine + Reduced thioredoxin + Thiosulfate | cytosol | - | k141_33_126 | -
AHSERL2: O acetylhomoserine  thiol  lyase | O Acetyl L homoserine + Hydrogen sulfide → Acetate + H+ + L-Homocysteine | cytosol | 2.5.1.49 | k141_33_126 | -
METB1: Metb1 (rev) | O Acetyl L homoserine + L-Cysteine ⇌ Acetate + L-Cystathionine + H+ | cytosol | 2.5.1.48 | k141_33_126 | -
CYSTGL: Cystathionine g lyase | L-Cystathionine + H2O → 2-Oxobutanoate + L-Cysteine + Ammonium | cytosol | 4.4.1.1 | k141_33_126 | -
SHSL1: O-succinylhomoserine lyase (L-cysteine) | L-Cysteine + O-Succinyl-L-homoserine → L-Cystathionine + H+ + Succinate | cytosol | 2.5.1.48 | k141_33_126 | -
CYSTL: Cystathionine b-lyase | L-Cystathionine + H2O → L-Homocysteine + Ammonium + Pyruvate | cytosol | 4.4.1.8 | k141_33_126 or k141_53_24 | -
AHCi: Adenosylhomocysteinase | S-Adenosyl-L-homocysteine + H2O ⇌ Adenosine + L-Homocysteine | cytosol | 3.3.1.1 | k141_65_76 | -
CYSTS: Cystathionine beta synthase | L-Homocysteine + L-Serine → L-Cystathionine + H2O | cytosol | 4.2.1.22 | k141_0_111 | -
HCYSMT: Homocysteine S-methyltransferase | S-Adenosyl-L-methionine + L-Homocysteine → S-Adenosyl-L-homocysteine + H+ + L-Methionine | cytosol | 2.1.1.10 | k141_50_421 or k141_5_46 | -
CYTOM: Cytosine 5 methyltransferase | S-Adenosyl-L-methionine + Cytosine ⇌ 5-Methylcytosine + S-Adenosyl-L-homocysteine + H+ | cytosol | 2.1.1.37 | k141_33_96 | -
METAT: Methionine adenosyltransferase | ATP + H2O + L-Methionine → S-Adenosyl-L-methionine + Phosphate + Diphosphate | cytosol | 2.5.1.6 | k141_5_120 | -
METGL: Methionine g lyase | H2O + L-Methionine → 2-Oxobutanoate + Methanethiol + Ammonium | cytosol | 4.4.1.11 | k141_33_126 | -
METOX1s: Methionine oxidation (spontaneous) | Hydrogen peroxide + L-Methionine → H2O + L-Methionine Sulfoxide | cytosol | - | none (spontaneous) | -
METSOXR1: L-methionine-S-oxide reductase | L-Methionine Sulfoxide + Reduced thioredoxin → H2O + L-Methionine + Oxidized thioredoxin | cytosol | 1.8.4.13, 1.8.4.14 | k141_33_36 or k141_53_17 or (k141_33_36 and k141_53_17) | -
METOX2s: Methionine oxidation 2 (spontaneous) | Hydrogen peroxide + L-Methionine → H2O + L-methionine-R-sulfoxide | cytosol | - | none (spontaneous) | -
METSOXR2: L-methionine-R-sulfoxide reductase | L-methionine-R-sulfoxide + Reduced thioredoxin → H2O + L-Methionine + Oxidized thioredoxin | cytosol | 1.8.4.14 | k141_33_36 or k141_53_17 or (k141_33_36 and k141_53_17) | -
MS_1 | L-Homocysteine + 5 Methyltetrahydropteroyltri L glutamate C25H36N8O12 ⇌ Tetrahydropteroyltri L glutamate C24H34N8O12 + L-Methionine | cytosol | - | k141_53_58 | -
METS: Methionine synthase | 5-Methyltetrahydrofolate + L-Homocysteine → H+ + L-Methionine + 5,6,7,8-Tetrahydrofolate | cytosol | 2.1.1.13 | k141_5_46 | -
SHSL2: O succinylhomoserine lyase  H2S | Hydrogen sulfide + O-Succinyl-L-homoserine ⇌ L-Homocysteine + Succinate + H+ | cytosol | 2.5.1.-, 2.5.1.48 | k141_33_126 | -
SHSL2r: O-succinylhomoserine lyase (H2S) | Hydrogen sulfide + O-Succinyl-L-homoserine ⇌ H+ + L-Homocysteine + Succinate | cytosol | 2.5.1.-, 2.5.1.48 | k141_33_126 | -
SHSL4r: O succinylhomoserine lyase  elimination   reversible | H2O + O-Succinyl-L-homoserine → 2-Oxobutanoate + H+ + Ammonium + Succinate | cytosol | 2.5.1.48, 4.2.99.9 | k141_33_126 | -

Genes: k141_65_76, k141_33_126, k141_0_111, k141_53_24, k141_33_96, k141_50_421, k141_5_46, k141_33_127, k141_5_120, k141_33_36, k141_53_17, k141_53_58